One subsystem of 28189.7 (emmamglass/PATHGENN), a genome-scale metabolic model of Capnocytophaga cynodegmi: 12 reactions and 16 genes.
The model file names no subsystems; reactions are grouped by the subsystem or pathway that their identifiers have in BiGG, VMH, KEGG or MetaCyc, so a group may be only a fragment of its pathway.
Identifiers like bsed:DN745_04490 are KEGG genes, often of other species, which seem to stand in for this genome's matching genes.

1. 4-Guanidinobutanamide amidohydrolase, EC 3.5.1.4
   4-Guanidinobutanamide + H2O → 4-Guanidinobutanoate + NH3  (cytosol)
   Genes: bsed:DN745_04490 or lagg:B0E33_10030

2. ARGDC, EC 4.1.1.19
   L-Arginine + H+ ⇌ Agmatine + CO2  (cytosol)
   Genes: ccyn:CGC48_10100

3. Agmatinase, EC 3.5.3.11
   H2O + Agmatine → Urea + Putrescine  (cytosol)
   Genes: ccyn:CGC48_00035

4. Acetyl-Coa:Putrescine N-Acetyltransferase, EC 2.3.1.57
   Acetyl-CoA + Putrescine → N-Acetylputrescine + CoA + H+  (cytosol)
   Genes: ccyn:CGC48_02640 or pdis:D8B20_13085 or fpn:ABE65_005385

5. L-erythro-4-Hydroxyglutamate:2-oxoglutarate aminotransferase, EC 2.6.1.1, 2.6.1.23
   (2S,4R)-2-amino-4-hydroxypentanedioate + 2-Oxoglutarate ⇌ (2R)-2-hydroxy-4-oxopentanedioate + L-Glutamate  (cytosol)
   Genes: ccyn:CGC48_09375 or ccyn:CGC48_00150

6. Amino-Acid N-Acetyltransferase, EC 2.3.1.1
   Acetyl-CoA + L-Glutamate → N-Acetyl-L-glutamate + CoA + H+  (cytosol)
   Genes: vas:GT360_16340

7. L-Glutamate 5-semialdehyde:NAD+ oxidoreductase, EC 1.2.1.88, 1.5.1.12
   L-Glutamate5-semialdehyde + H2O + NAD ⇌ NADH + L-Glutamate + 2 H+  (cytosol)
   Genes: obg:Verru16b_00865 or ccyn:CGC48_08160

8. L-Ornithine:2-oxo-acid aminotransferase, EC 2.6.1.13
   Ornithine + 2-Oxoglutarate ⇌ L-Glutamate + L-Glutamate5-semialdehyde  (cytosol)
   Genes: ccyn:CGC48_07540

9. 2-N-acetyl-L-ornithine:2-oxoglutarate 5-aminotransferase, EC 2.6.1.11
   N-Acetylornithine + 2-Oxoglutarate ⇌ 2-Acetamido-5-oxopentanoate + L-Glutamate  (cytosol)
   Genes: ccyn:CGC48_09590

10. ARGININE-DEIMINASE-RXN, EC 3.5.3.6
   H2O + L-Arginine → Citrulline + NH3  (cytosol)
   Genes: pgt:PGTDC60_0506

11. L-erythro-4-Hydroxyglutamate:NAD+ oxidoreductase, EC 1.5.1.12, 1.5.99.8
   4-Hydroxy-L-glutamate + NADH + 2 H+ ⇌ L-4-Hydroxyglutamatesemialdehyde + H2O + NAD  (cytosol)
   Genes: obg:Verru16b_00865 or ccyn:CGC48_08160

12. Creatinine amidohydrolase, EC 3.5.2.10
   Creatinine + H2O ⇌ Creatine  (cytosol)
   Genes: ccyn:CGC48_07535

Subsystem: Arginine and proline metabolism